Inorganic Ion Transport and Metabolism in an organism or community that the file does not name
Subsystem of D2R04 (sirno/niche_expansion_data), a genome-scale metabolic model of an organism or community that the file does not name. It holds 40 reactions and 41 genes.
The model file names no subsystems; reactions are grouped by the subsystem or pathway that their identifiers have in BiGG, VMH, KEGG or MetaCyc, so a group may be only a fragment of its pathway.

- Arsenate + 2 Reduced glutathione → Arsenite + Oxidized glutathione + H2O in the cytosol. Arsenate reductase (EC 1.20.4.1), encoded by SEED_fig_6666666_289149_peg_3435.
- Calcium [cytosol] + Sodium [periplasm] ⇌ Sodium [cytosol] + Calcium [periplasm]. Calcium / sodium antiporter (1:1), encoded by SEED_fig_6666666_289149_peg_1896.
- H+ [cytosol] + 2 Chloride [periplasm] → 2 Chloride [cytosol] + H+ [periplasm]. Chloride transport out via proton antiport (2:1) (periplasm), encoded by SEED_fig_6666666_289149_peg_3564.
- 4 Cu+ + 4 H+ + O2 → 4 Cu2+ + 2 H2O in the periplasm. Cuprous Oxidase (Cu+1) (EC 1.16.3), encoded by SEED_fig_6666666_289149_peg_3011.
- Reduced FMN + Isethionic acid + O2 → FMN + Glycolaldehyde + H+ + H2O + Sulfite in the cytosol. FMNH2-dependent monooxygenase (EC 1.14.14.5), encoded by SEED_fig_6666666_289149_peg_2910.
- Reduced FMN + Methanesulfonate + O2 → Formaldehyde + FMN + H+ + H2O + Sulfite in the cytosol. FMNH2-dependent monooxygenase (methanesulfonate) (EC 1.14.14.5), encoded by SEED_fig_6666666_289149_peg_2910.
- Ethanesulfonate + Reduced FMN + O2 → Acetaldehyde + FMN + H+ + H2O + Sulfite in the cytosol. FMNH2-dependent monooxygenase (ethanesulfonate), encoded by SEED_fig_6666666_289149_peg_2910.
- Butanesulfonate + Reduced FMN + O2 → Butanal + FMN + H+ + H2O + Sulfite in the cytosol. FMNH2-dependent monooxygenase (butanesulfonate) (EC 1.14.14.5), encoded by SEED_fig_6666666_289149_peg_2910.
- Reduced FMN + O2 + Sulfoacetate → FMN + Glyoxylate + H+ + H2O + Sulfite in the cytosol. FMNH2-dependent monooxygenase (sulfoacetate), encoded by SEED_fig_6666666_289149_peg_2910.
- ATP [cytosol] + H2O [cytosol] + Fe(III)dicitrate [periplasm] → ADP [cytosol] + 2 Citrate [cytosol] + Fe3+ [cytosol] + H+ [cytosol] + Phosphate [cytosol]. Iron transport from ferric-dicitrate via ABC system (periplasm), encoded by SEED_fig_6666666_289149_peg_1315.
- ATP [cytosol] + H2O [cytosol] + Fe-enterobactin [periplasm] → ADP [cytosol] + Fe-enterobactin [cytosol] + H+ [cytosol] + Phosphate [cytosol]. Fe-enterobactin transport via ABC system (periplasm) (EC 3.6.3.34), encoded by SEED_fig_6666666_289149_peg_1315.
- Fe-enterobactin + 3 H2O → 3 2,3-dihydroxybenzoylserine + Fe3+ + 3 H+ in the cytosol. Enterochelin Esterase (Fe containing), no gene assigned.
- Flavin adenine dinucleotide reduced + 2 Fe-enterobactin → 2 Enterochelin + Flavin adenine dinucleotide oxidized + 2 Fe2+ + 2 H+ in the cytosol. Fe-enterobactin reduction (Fe(III)-unloading), no gene assigned.
- Fe2+ [cytosol] + H+ [periplasm] → H+ [cytosol] + Fe2+ [periplasm]. Iron (Fe+2) transport out via proton antiport (periplasm), encoded by SEED_fig_6666666_289149_peg_1441.
- 4 Fe2+ + 4 H+ + O2 → 4 Fe3+ + 2 H2O in the periplasm. Ferroxidase (EC 1.16.3.1), encoded by SEED_fig_6666666_289149_peg_3011.
- ATP [cytosol] + H2O [cytosol] + Fe3+ [periplasm] → ADP [cytosol] + Fe3+ [cytosol] + H+ [cytosol] + Phosphate [cytosol]. Iron (III) transport via ABC system (periplasm to cytoplasm) (EC 3.6.3.30), encoded by (SEED_fig_6666666_289149_peg_1003 and SEED_fig_6666666_289149_peg_185 and SEED_fig_6666666_289149_peg_862) or (SEED_fig_6666666_289149_peg_1003 and SEED_fig_6666666_289149_peg_3032 and SEED_fig_6666666_289149_peg_862).
- Enterochelin [periplasm] + H+ [periplasm] → H+ [cytosol] + Enterochelin [extracellular space]. Enterochelin transport (secretion periplasm), no gene assigned.
- 2 H+ [cytosol] + Magnesium [periplasm] ⇌ Magnesium [cytosol] + 2 H+ [periplasm]. Magnesium (Mg+2) transport in/out via proton antiport (periplasm), no gene assigned.
- ATP [cytosol] + H2O [cytosol] + Molybdate [periplasm] → ADP [cytosol] + H+ [cytosol] + Molybdate [cytosol] + Phosphate [cytosol]. Molybdate transport via ABC system (periplasm) (EC 3.6.3.29), encoded by SEED_fig_6666666_289149_peg_3031 or SEED_fig_6666666_289149_peg_451 or (SEED_fig_6666666_289149_peg_1902 and SEED_fig_6666666_289149_peg_1903 and SEED_fig_6666666_289149_peg_1904).
- Sodium [cytosol] + H+ [periplasm] → H+ [cytosol] + Sodium [periplasm]. Sodium transport out via proton antiport (cytoplasm to periplasm), encoded by SEED_fig_6666666_289149_peg_1818 or SEED_fig_6666666_289149_peg_227 or SEED_fig_6666666_289149_peg_2803 or SEED_fig_6666666_289149_peg_926.
- Ammonium [periplasm] ⇌ Ammonium [cytosol]. Ammonia reversible transport (periplasm), encoded by SEED_fig_6666666_289149_peg_2032 (can also be spontaneous).
- O2 [periplasm] ⇌ O2 [cytosol]. O2 transport via diffusion (periplasm), spontaneous (no gene).
- ATP [cytosol] + H2O [cytosol] + Phosphate [periplasm] → ADP [cytosol] + H+ [cytosol] + 2 Phosphate [cytosol]. Phosphate transport via ABC system (uptake, periplasm) (EC 3.6.3.27), encoded by SEED_fig_6666666_289149_peg_74 or SEED_fig_6666666_289149_peg_77.
- ATP [cytosol] + H2O [cytosol] + Salmochelin-S4-Fe-III [periplasm] → ADP [cytosol] + H+ [cytosol] + Phosphate [cytosol] + Salmochelin-S4-Fe-III [cytosol]. Salmochelin S4 Fe III transport via ABC system periplasm, encoded by SEED_fig_6666666_289149_peg_1315 or SEED_fig_6666666_289149_peg_1745.
- Flavin adenine dinucleotide reduced + 2 Salmochelin-S4-Fe-III → Flavin adenine dinucleotide oxidized + 2 Fe2+ + 2 H+ + 2 Salmochelin-S4 in the cytosol. Salmochelin S4 Fe III reduction Fe III unloading, no gene assigned.
- H+ [periplasm] + Salmochelin-S4 [periplasm] → H+ [cytosol] + Salmochelin-S4 [extracellular space]. Salmochelin S4 transport secretion periplasm, no gene assigned.
- ATP [cytosol] + H2O [cytosol] + Sulfate [periplasm] → ADP [cytosol] + H+ [cytosol] + Phosphate [cytosol] + Sulfate [cytosol]. Sulfate transport via ABC system (periplasm) (EC 3.6.3.25), encoded by SEED_fig_6666666_289149_peg_3031 or SEED_fig_6666666_289149_peg_451 or SEED_fig_6666666_289149_peg_862 or (SEED_fig_6666666_289149_peg_1902 and SEED_fig_6666666_289149_peg_1903 and SEED_fig_6666666_289149_peg_1904).
- ATP [cytosol] + H2O [cytosol] + Thiosulfate [periplasm] → ADP [cytosol] + H+ [cytosol] + Phosphate [cytosol] + Thiosulfate [cytosol]. Thiosulfate transport via ABC system (periplasm) (EC 3.6.3.25), encoded by SEED_fig_6666666_289149_peg_3031 or SEED_fig_6666666_289149_peg_451.
- Cadmium [cytosol] + H+ [periplasm] → H+ [cytosol] + Cadmium [periplasm]. Cadmium (Cd+2) transport out via proton antiport (periplasm), encoded by SEED_fig_6666666_289149_peg_1441 or SEED_fig_6666666_289149_peg_3541.
- Cadmium [periplasm] → Cadmium [cytosol]. Cadmium (+2) transport in via permease (no H+), no gene assigned.
- ATP [cytosol] + H2O [cytosol] + Co2+ [periplasm] → ADP [cytosol] + Co2+ [cytosol] + H+ [cytosol] + Phosphate [cytosol]. Cobalt II transport via ABC system periplasm I, encoded by SEED_fig_6666666_289149_peg_3336.
- Co2+ [cytosol] + H+ [periplasm] → H+ [cytosol] + Co2+ [periplasm]. Cobalt (Co+2) transport out via proton antiport (periplasm), encoded by SEED_fig_6666666_289149_peg_1441 or SEED_fig_6666666_289149_peg_3541.
- H+ [periplasm] + Potassium [periplasm] → H+ [cytosol] + Potassium [cytosol]. Potassium transport in via proton symport (periplasm), encoded by SEED_fig_6666666_289149_peg_1116 or SEED_fig_6666666_289149_peg_2022 or SEED_fig_6666666_289149_peg_2023 or SEED_fig_6666666_289149_peg_2959 or (SEED_fig_6666666_289149_peg_1116 and SEED_fig_6666666_289149_peg_2023) or (SEED_fig_6666666_289149_peg_2022 and SEED_fig_6666666_289149_peg_2023).
- Potassium [cytosol] + H+ [periplasm] → H+ [cytosol] + Potassium [periplasm]. Potassium transport out via proton antiport (periplasm), encoded by SEED_fig_6666666_289149_peg_2803 or SEED_fig_6666666_289149_peg_3622 or SEED_fig_6666666_289149_peg_926.
- Mn2+ [cytosol] + H+ [periplasm] → H+ [cytosol] + Mn2+ [periplasm]. Manganese (Mn+2) transport out via proton antiport (periplasm), encoded by SEED_fig_6666666_289149_peg_1441 or SEED_fig_6666666_289149_peg_3541.
- ATP [cytosol] + H2O [cytosol] + Mn2+ [periplasm] → ADP [cytosol] + H+ [cytosol] + Mn2+ [cytosol] + Phosphate [cytosol]. Manganese Mn2 transport via ABC system periplasm (EC 3.6.3.35), encoded by SEED_fig_6666666_289149_peg_209 or (SEED_fig_6666666_289149_peg_786 and SEED_fig_6666666_289149_peg_788 and SEED_fig_6666666_289149_peg_789) or (SEED_fig_6666666_289149_peg_787 and SEED_fig_6666666_289149_peg_788 and SEED_fig_6666666_289149_peg_789) or (SEED_fig_6666666_289149_peg_786 and SEED_fig_6666666_289149_peg_787 and SEED_fig_6666666_289149_peg_788 and SEED_fig_6666666_289149_peg_789).
- Nickel [cytosol] + H+ [periplasm] → H+ [cytosol] + Nickel [periplasm]. Nickle (Ni+2) transport out via proton antiport (periplasm), encoded by SEED_fig_6666666_289149_peg_1441 or SEED_fig_6666666_289149_peg_3541.
- ATP [cytosol] + H2O [cytosol] + Nickel [periplasm] → ADP [cytosol] + H+ [cytosol] + Nickel [cytosol] + Phosphate [cytosol]. Nickel transport via ABC system (uptake, periplasm) (EC 3.6.3.24), encoded by SEED_fig_6666666_289149_peg_2868 or SEED_fig_6666666_289149_peg_3336.
- Zinc [cytosol] + H+ [periplasm] → H+ [cytosol] + Zinc [periplasm]. Zinc (Zn+2) transport out via proton antiport (periplasm), encoded by SEED_fig_6666666_289149_peg_1441 or SEED_fig_6666666_289149_peg_3541.
- ATP [cytosol] + H2O [cytosol] + Zinc [periplasm] → ADP [cytosol] + H+ [cytosol] + Phosphate [cytosol] + Zinc [cytosol]. Zinc (Zn+2) transport via ABC system (periplasm) (EC 3.6.3.5), encoded by SEED_fig_6666666_289149_peg_1679 or SEED_fig_6666666_289149_peg_1900 or SEED_fig_6666666_289149_peg_209 or (SEED_fig_6666666_289149_peg_1898 and SEED_fig_6666666_289149_peg_1900) or (SEED_fig_6666666_289149_peg_1900 and SEED_fig_6666666_289149_peg_1901).